Lactobacillus rhamnosus strain Lrh42 (Tjmoutinho/Lactobacillus): Galactose metabolism
Organism: Lacticaseibacillus rhamnosus
15 reactions and 24 genes.
The model file names no subsystems; reactions are grouped by the subsystem or pathway that their identifiers have in BiGG, VMH, KEGG or MetaCyc, so a group may be only a fragment of its pathway.

reaction | equation | compartment | EC | gene rule | PMID
UDPglucose 4-epimerase | UDP-glucose <=> UDP-galactose | cytosol | 5.1.3.2 | 47715_._172_._peg_._1499 or 47715_._172_._peg_._1852 | -
UTP:alpha-D-galactose-1-phosphate uridylyltransferase | UTP + D-Galactose 1-phosphate <=> PPi + UDP-galactose | cytosol | 2.7.7.10 | 47715_._172_._peg_._1498 | -
a-galactosidase (stachyose) | H2O + Stachyose => Galactose + Melitose | cytosol | 3.2.1.22 | 47715_._172_._peg_._1780 or 47715_._172_._peg_._194 or 47715_._172_._peg_._402 | -
melibiose galactohydrolase | H2O + Melibiose <=> D-Glucose + Galactose | cytosol | 3.2.1.22 | 47715_._172_._peg_._1780 or 47715_._172_._peg_._194 or 47715_._172_._peg_._402 | -
ATP:D-galactose 1-phosphotransferase | ATP + Galactose <=> ADP + H+ + D-Galactose 1-phosphate | cytosol | 2.7.1.6 | 47715_._172_._peg_._1500 | -
Raffinose galactohydrolase | H2O + Melitose => Sucrose + Galactose | cytosol | 3.2.1.22 | 47715_._172_._peg_._1780 or 47715_._172_._peg_._194 or 47715_._172_._peg_._402 | -
sucrose glucohydrolase | H2O + Sucrose => D-Glucose + D-Fructose | cytosol | 3.2.1.10, 3.2.1.20, 3.2.1.48 | (47715_._172_._peg_._383 or 47715_._172_._peg_._685 or 47715_._172_._peg_._686) or 47715_._172_._peg_._795 or (47715_._172_._peg_._1944 or 47715_._172_._peg_._858) | -
Lactose 6-phosphate 6-phosphogalactohydrolase | H2O + Lactose-6-phosphate => beta-D-Glucose + 6-Phospho-D-galactose | cytosol | 3.2.1.85 | 47715_._172_._peg_._1503 or 47715_._172_._peg_._2611 | -
D-Galactose 6-phosphate ketol-isomerase | 6-Phospho-D-galactose <=> D-Tagatose 6-phosphate | cytosol | 5.3.1.26 | 47715_._172_._peg_._1484 or 47715_._172_._peg_._1485 | -
UTP:D-Tagatose 6-phosphate 1-phosphotransferase | UTP + D-Tagatose 6-phosphate <=> UDP + H+ + D-Tagatose 1,6-biphosphate | cytosol | 2.7.1.11 | 47715_._172_._peg_._1234 | -
CTP:D-Tagatose 6-phosphate 1-phosphotransferase | CTP + D-Tagatose 6-phosphate <=> H+ + CDP + D-Tagatose 1,6-biphosphate | cytosol | 2.7.1.11 | 47715_._172_._peg_._1234 | -
ATP:D-tagatose-6-phosphate 1-phosphotransferase | ATP + D-Tagatose 6-phosphate <=> ADP + H+ + D-Tagatose 1,6-biphosphate | cytosol | 2.7.1.11, 2.7.1.144, 2.7.1.56 | ((47715_._172_._peg_._1487 or 47715_._172_._peg_._355) and 47715_._172_._peg_._1992) or 47715_._172_._peg_._1204 or 47715_._172_._peg_._1234 or 47715_._172_._peg_._1500 | -
ITP:D-Tagatose 6-phosphate 1-phosphotransferase | ITP + D-Tagatose 6-phosphate <=> H+ + IDP + D-Tagatose 1,6-biphosphate | cytosol | 2.7.1.11 | 47715_._172_._peg_._1234 | -
D-tagatose 1,6-bisphosphate D-glyceraldehyde-3-phosphate-lyase (glycerone-phosphate-forming) | D-Tagatose 1,6-biphosphate <=> Glycerone-phosphate + Glyceraldehyde3-phosphate | cytosol | 4.1.2.40 | 47715_._172_._peg_._1486 or 47715_._172_._peg_._2154 | -
rxn03838 | H2O + Manninotriose => Galactose + Melibiose | cytosol | 3.2.1.22 | 47715_._172_._peg_._1780 or 47715_._172_._peg_._194 or 47715_._172_._peg_._402 | -

Genes: 47715_._172_._peg_._1234, 47715_._172_._peg_._1487, 47715_._172_._peg_._355, 47715_._172_._peg_._1992, 47715_._172_._peg_._1204, 47715_._172_._peg_._1500, 47715_._172_._peg_._1499, 47715_._172_._peg_._1852, 47715_._172_._peg_._1486, 47715_._172_._peg_._2154, 47715_._172_._peg_._383, 47715_._172_._peg_._685, 47715_._172_._peg_._686, 47715_._172_._peg_._795, 47715_._172_._peg_._1944, 47715_._172_._peg_._858, 47715_._172_._peg_._1484, 47715_._172_._peg_._1485, 47715_._172_._peg_._1780, 47715_._172_._peg_._194, 47715_._172_._peg_._402, 47715_._172_._peg_._1498, 47715_._172_._peg_._1503, 47715_._172_._peg_._2611